Purine metabolism in an organism or community that the file does not name
Subsystem of NT5007 (franciscozorrilla/melanie_screen_GEMs), a genome-scale metabolic model of an organism or community that the file does not name. It holds 6 reactions and 1 gene.
The model file names no subsystems; reactions are grouped by the subsystem or pathway that their identifiers have in BiGG, VMH, KEGG or MetaCyc, so a group may be only a fragment of its pathway.

1. AICART2, EC 6.3.4.23
   5-Amino-1-(5-Phospho-D-ribosyl)imidazole-4-carboxamide + ATP + Formate → ADP + 5-Formamido-1-(5-phospho-D-ribosyl)imidazole-4-carboxamide + Phosphate  (cytosol)

2. Allantoin transport in via proton symport (ALLTNt2r)
   Allantoin [extracellular space] + H+ [extracellular space] ⇌ Allantoin [cytosol] + H+ [cytosol]

3. Deoxyadenosine kinase (DADNK), EC 2.7.1.76
   ATP + Deoxyadenosine → ADP + DAMP + H+  (cytosol)
   Genes: NZ_WBOA01000002_1_441

4. Deoxyguanosine kinase (DGNSK), EC 2.7.1.113, 2.7.1.145, 2.7.1.74
   ATP + Deoxyguanosine → ADP + DGMP + H+  (cytosol)

5. Gnnuc (GNNUC), EC 3.2.2.8
   Guanosine + H2O → Guanine + D-Ribose  (cytosol)

6. Nucleoside diphosphate kinase  ATPIDP (NDPK9), EC 2.7.4.6
   ATP + IDP → ADP + ITP  (cytosol)